Pathway: Biosynthesis of unsaturated fatty acids - Mycobacterium tuberculosis EAI5
KEGG pathway mtx01040
Organism: Mycobacterium tuberculosis EAI5 (Prokaryotes > Bacteria > Actinomycetota > Mycobacterium)
Genes are placed on KEGG's reference pathway by orthology. The organism may not use every step.
Class: Metabolism > Lipid metabolism

Reactions
- Palmitoyl-CoA => Hexadecanoic acid. Palmitoyl-CoA + H2O <=> CoA + Hexadecanoic acid (R01274, EC 3.1.2.20). Catalysed by acyl-CoA thioesterase II: M943_13465, M943_08435.
- Octadecanoyl-[acyl-carrier protein] => Oleoyl-[acyl-carrier protein]. Octadecanoyl-[acyl-carrier protein] + 2 Reduced ferredoxin + Oxygen + 2 H+ <=> Oleoyl-[acyl-carrier protein] + 2 Oxidized ferredoxin + 2 H2O (R03370, EC 1.14.19.2). Catalysed by acyl-[acyl-carrier protein] desaturase: M943_04305; acyl-[acyl-carrier protein] desaturase: M943_05770.
- Links Stearoyl-CoA and Oleoyl-CoA. Stearoyl-CoA + NADPH + H+ + Oxygen <=> Oleoyl-CoA + NADP+ + 2 H2O (R12048, EC 1.14.19.-). Catalysed by NADPH-dependent stearoyl-CoA 9-desaturase: M943_16690; stearoyl-CoA 9-desaturase NADPH oxidoreductase: M943_16695.
